One subsystem of Clostridium_sp__L2-50_fna_assembly_RAST_fbamodel_SEED_model (hzauzqy/Exogenous-Nutrients), a genome-scale metabolic model of an organism or community that the file does not name: 5 reactions and 6 genes.
The model file names no subsystems; reactions are grouped by the subsystem or pathway that their identifiers have in BiGG, VMH, KEGG or MetaCyc, so a group may be only a fragment of its pathway.

1. oxaloacetate carboxy lyase pyruvate forming, EC 1.1.1.38, 1.1.1.40, 4.1.1.112
   H+ + Oxaloacetate => Pyruvate + CO2  (cytosol_0)
   Genes: COBRAProtein38 or COBRAProtein39

2. Lactate NAD plus oxidoreductase, EC 1.1.1.28
   NAD + D-Lactate <=> H+ + Pyruvate + NADH  (cytosol_0)
   Genes: COBRAProtein45

3. ATP pyruvate phosphate phosphotransferase, EC 2.7.9.1
   ATP + Pyruvate + Phosphate => PPi + 2 H+ + AMP + Phosphoenolpyruvate  (cytosol_0)
   Genes: COBRAProtein58

4. Acetyl-CoA:formate C-acetyltransferase, EC 2.3.1.54
   CoA + Pyruvate => Acetyl-CoA + Formate  (cytosol_0)
   Genes: COBRAProtein40

5. (S)-Malate:NADP+ oxidoreductase(oxaloacetate-decarboxylating), EC 1.1.1.40
   NADP + L-Malate => Pyruvate + CO2 + NADPH  (cytosol_0)
   Genes: COBRAProtein73

Genes: COBRAProtein38, COBRAProtein39, COBRAProtein45, COBRAProtein58, COBRAProtein73, COBRAProtein40

Subsystem: Pyruvate metabolism